Galactose metabolism in Prevotella denticola F0289
Subsystem of AGORA 1.03 Prevotella denticola F0289, a genome-scale metabolic model of Prevotella denticola F0289. It holds 6 reactions and 7 genes.

- 2-Dehydro-3-deoxy-D-galactonate 6-phosphate ⇌ Glyceraldehyde 3-phosphate + pyruvate in the cytosol. 2-dehydro-3-deoxy-6-phosphogalactonate aldolase (EC 4.1.2.21, 4.1.2.55), encoded by g.3366.peg.1345.
- H2O + Lactose → D-Galactose + D-glucose in the cytosol. b-galactosidase (EC 3.2.1.108, 3.2.1.23), encoded by ((g.3366.peg.2164 or g.3366.peg.146 or g.3366.peg.1868)) or ((g.3366.peg.2164 or g.3366.peg.1868 or g.3366.peg.146)).
- ATP + D-Galactose → ADP + (2R,3R,4S,5R,6R)-3,4,5-trihydroxy-6-(hydroxymethyl)oxan-2-yl phosphate + H+ in the cytosol. Galactokinase, encoded by g.3366.peg.796.
- (2R,3R,4S,5R,6R)-3,4,5-trihydroxy-6-(hydroxymethyl)oxan-2-yl phosphate + UDPglucose ⇌ D-Glucose 1-phosphate + UDP-D-galactose(2-) in the cytosol. UDPglucose-Hexose-1-Phosphate Uridylyltransferase (EC 2.7.7.12), no gene assigned.
- D-Glucose 1-phosphate + H+ + UTP ⇌ Diphosphate + UDPglucose in the cytosol. UTP-Glucose-1-Phosphate Uridylyltransferase, encoded by unknown gene.
- UDPglucose ⇌ UDP-D-galactose(2-) in the cytosol. UDPglucose 4-Epimerase (EC 5.1.3.2), encoded by g.3366.peg.1628 or g.3366.peg.215.